A KEGG organism pathway
Organism: Dehalococcoides mccartyi GY50 (Prokaryotes > Bacteria > Chloroflexota > Dehalococcoides)
Projected from a reference pathway through KEGG orthologs, so not all of it need apply to this organism.

[Reaction sequence 1]
1. Chorismate => Anthranilate. Chorismate + Ammonia <=> Anthranilate + Pyruvate + H2O (R00985, EC 4.1.3.27). Catalysed by anthranilate synthase component I: trpE (GY50_1300); anthranilate synthase component II: trpG (GY50_1301). Alternatively: Chorismate + L-Glutamine <=> Anthranilate + Pyruvate + L-Glutamate (R00986, EC 4.1.3.27). Catalysed by anthranilate synthase component I: trpE; anthranilate synthase component II: trpG.
2. Anthranilate <=> N-(5-Phospho-D-ribosyl)anthranilate. N-(5-Phospho-D-ribosyl)anthranilate + Diphosphate <=> Anthranilate + 5-Phospho-alpha-D-ribose 1-diphosphate (R01073, EC 2.4.2.18). Catalysed by anthranilate phosphoribosyltransferase: trpD (GY50_1302), trpD (GY50_0156).
3. N-(5-Phospho-D-ribosyl)anthranilate <=> 1-(2-Carboxyphenylamino)-1-deoxy-D-ribulose 5-phosphate (R03509, EC 5.3.1.24). Catalysed by phosphoribosylanthranilate isomerase: trpF (GY50_1304).
4. 1-(2-Carboxyphenylamino)-1-deoxy-D-ribulose 5-phosphate <=> Indoleglycerol phosphate. 1-(2-Carboxyphenylamino)-1-deoxy-D-ribulose 5-phosphate <=> Indoleglycerol phosphate + CO2 + H2O (R03508, EC 4.1.1.48). Catalysed by indole-3-glycerol phosphate synthase: trpC (GY50_1303).
5. Indoleglycerol phosphate <=> L-Tryptophan. L-Serine + Indoleglycerol phosphate <=> L-Tryptophan + D-Glyceraldehyde 3-phosphate + H2O (R02722, EC 4.2.1.20). Catalysed by tryptophan synthase alpha chain: trpA (GY50_1307); tryptophan synthase beta chain: trpB (GY50_1306); tryptophan synthase beta chain: trpB (GY50_0919).

[Reaction sequence 2 (genes listed for only part of it)]
1. Phosphoenolpyruvate + D-Erythrose 4-phosphate => 2-Dehydro-3-deoxy-D-arabino-heptonate 7-phosphate. Phosphoenolpyruvate + D-Erythrose 4-phosphate + H2O <=> 2-Dehydro-3-deoxy-D-arabino-heptonate 7-phosphate + Orthophosphate (R01826, EC 2.5.1.54). Catalysed by 3-deoxy-7-phosphoheptulonate synthase: aroF (GY50_1305), aroF (GY50_0393).
2. 2-Dehydro-3-deoxy-D-arabino-heptonate 7-phosphate => 3-Dehydroquinate. 2-Dehydro-3-deoxy-D-arabino-heptonate 7-phosphate <=> 3-Dehydroquinate + Orthophosphate (R03083, EC 4.2.3.4). Catalysed by 3-dehydroquinate synthase: aroB (GY50_0325), aroB (GY50_0392).
3. 3-Dehydroquinate <=> 3-Dehydroshikimate. 3-Dehydroquinate <=> 3-Dehydroshikimate + H2O (R03084, EC 4.2.1.10). Catalysed by 3-dehydroquinate dehydratase I: aroD (GY50_0391).
4. 3-Dehydroshikimate <=> Shikimate. Reaction R02413. No gene is listed for this step.
5. Shikimate => Shikimate 3-phosphate. ATP + Shikimate <=> ADP + Shikimate 3-phosphate (R02412, EC 2.7.1.71). Catalysed by shikimate kinase: aroK (GY50_0389).
6. Shikimate 3-phosphate <=> 5-O-(1-Carboxyvinyl)-3-phosphoshikimate. Phosphoenolpyruvate + Shikimate 3-phosphate <=> Orthophosphate + 5-O-(1-Carboxyvinyl)-3-phosphoshikimate (R03460, EC 2.5.1.19). Catalysed by 3-phosphoshikimate 1-carboxyvinyltransferase: aroA (GY50_0388).
7. 5-O-(1-Carboxyvinyl)-3-phosphoshikimate => Chorismate. 5-O-(1-Carboxyvinyl)-3-phosphoshikimate <=> Chorismate + Orthophosphate (R01714, EC 4.2.3.5). Catalysed by chorismate synthase: aroC (GY50_0387).

[Reaction sequence 3]
1. Chorismate <=> Prephenate (R01715, EC 5.4.99.5). Catalysed by chorismate mutase / prephenate dehydratase: pheA (GY50_0386).
2. Prephenate <=> 3-(4-Hydroxyphenyl)pyruvate. Prephenate + NAD+ <=> 3-(4-Hydroxyphenyl)pyruvate + CO2 + NADH + H+ (R01728, EC 1.3.1.12). Catalysed by prephenate dehydrogenase: tyrA (GY50_0385).
3. 3-(4-Hydroxyphenyl)pyruvate <=> L-Tyrosine. L-Tyrosine + 2-Oxoglutarate <=> 3-(4-Hydroxyphenyl)pyruvate + L-Glutamate (R00734, EC 2.6.1.9). Catalysed by histidinol-phosphate aminotransferase: hisC (GY50_0580), hisC (GY50_0757).

[Further reactions]
- Prephenate => Phenylpyruvate. Prephenate <=> Phenylpyruvate + H2O + CO2 (R01373, EC 4.2.1.51). Catalysed by prephenate dehydratase: pheA (GY50_1444); chorismate mutase / prephenate dehydratase: pheA.
- Phenylpyruvate <=> L-Phenylalanine. L-Phenylalanine + 2-Oxoglutarate <=> Phenylpyruvate + L-Glutamate (R00694, EC 2.6.1.9). Catalysed by histidinol-phosphate aminotransferase: hisC.
- L-Arogenate => L-Phenylalanine. L-Arogenate <=> L-Phenylalanine + H2O + CO2 (R00691, EC 4.2.1.51). Catalysed by prephenate dehydratase: pheA; chorismate mutase / prephenate dehydratase: pheA.
- Indoleglycerol phosphate <=> Indole. Indoleglycerol phosphate <=> Indole + D-Glyceraldehyde 3-phosphate (R02340, EC 4.2.1.20). Catalysed by tryptophan synthase alpha chain: trpA; tryptophan synthase beta chain: trpB; tryptophan synthase beta chain: trpB.
- Indole => L-Tryptophan. L-Serine + Indole <=> L-Tryptophan + H2O (R00674, EC 4.2.1.20). Catalysed by tryptophan synthase alpha chain: trpA; tryptophan synthase beta chain: trpB; tryptophan synthase beta chain: trpB.

The pathway described above: Phenylalanine, tyrosine and tryptophan biosynthesis - Dehalococcoides mccartyi GY50
KEGG pathway dmg00400
Class: Metabolism > Amino acid metabolism

[Modules complete in this genome]
- Tryptophan biosynthesis, chorismate => tryptophan (M00023)
